BPE_RA5 (Devlin-Moyer/macaw): Purine metabolism
Organism: an organism or community that the file does not name
62 reactions and 43 genes.

1. ATP phosphohydrolase, EC 3.6.1.3, 3.6.1.5, 3.6.1.8, 3.6.1.15
   H2O + ATP -> ADP + Orthophosphate  (system)
   Genes: BP2860 or BP2722 or BP2481

2. ATP diphosphate-lyase (cyclizing; 3',5'-cyclic-AMP-forming), EC 4.6.1.1
   ATP -> Diphosphate + 3',5'-Cyclic AMP  (system)
   Genes: BP0760

3. adenosine 3',5'-phosphate 5'-nucleotidohydrolase, EC 3.1.4.17, 3.1.4.53
   H2O + 3',5'-Cyclic AMP -> AMP  (system)
   Genes: BP0123 or BP3747

4. P1,P4-bis(5'-adenosyl)-tetraphosphate nucleotidebisphosphohydrolase, EC 3.6.1.41
   H2O + P1,P4-Bis(5'-adenosyl)tetraphosphate -> 2 ADP  (system)
   Genes: BP0324

5. ATP:AMP phosphotransferase, EC 2.7.4.3
   ATP + AMP <-> 2 ADP  (system)
   Genes: BP2769

6. AMP phosphoribohydrolase, EC 3.2.2.4
   H2O + AMP -> D-Ribose 5-phosphate + Adenine  (system)
   Genes: BP1583

7. AMP:diphosphate phospho-D-ribosyltransferase, EC 2.4.2.7, 2.4.2.8
   Diphosphate + AMP <-> 5-Phospho-alpha-D-ribose 1-diphosphate + Adenine  (system)
   Genes: BP0264

8. 5-phosphoribosylamine:diphosphate phospho-alpha-D-ribosyltransferase (glutamate-amidating), EC 2.4.2.14
   Diphosphate + L-Glutamate + 5-Phosphoribosylamine <-> H2O + L-Glutamine + 5-Phospho-alpha-D-ribose 1-diphosphate  (system)
   Genes: BP1415

9. Xanthosine-5'-phosphate:L-glutamine amido-ligase (AMP-forming), EC 6.3.5.2
   H2O + ATP + L-Glutamine + Xanthosine 5'-phosphate <-> Diphosphate + AMP + L-Glutamate + GMP  (system)
   Genes: BP2624

10. 5'-Phosphoribosylformylglycinamide:L-glutamine amido-ligase (ADP-forming), EC 6.3.5.3
   H2O + ATP + L-Glutamine + 5'-Phosphoribosyl-N-formylglycinamide <-> ADP + Orthophosphate + L-Glutamate + 2-(Formamido)-N1-(5'-phosphoribosyl)acetamidine  (system)
   Genes: BP2668

11. 2-(Formamido)-N1-(5-phosphoribosyl)acetamidine cyclo-ligase (ADP-forming), EC 6.3.3.1
   ATP + 2-(Formamido)-N1-(5'-phosphoribosyl)acetamidine <-> ADP + Orthophosphate + Aminoimidazole ribotide  (system)
   Genes: BP0242

12. 5-amino-1-(5-phospho-D-ribosyl)imidazole:carbon-dioxide ligase (ADP-forming), EC 6.3.4.18
   ATP + HCO3- + Aminoimidazole ribotide <-> ADP + Orthophosphate + 5-Carboxyamino-1-(5-phospho-D-ribosyl)imidazole  (system)
   Genes: BP1527

13. 5-carboxyamino-1-(5-phospho-D-ribosyl)imidazole carboxymutase, EC 5.4.99.18
   5-Carboxyamino-1-(5-phospho-D-ribosyl)imidazole <-> 1-(5-Phospho-D-ribosyl)-5-amino-4-imidazolecarboxylate  (system)
   Genes: BP1526

14. 1-(5-Phosphoribosyl)-5-amino-4-carboxyimidazole:L-aspartate ligase (ADP-forming), EC 6.3.2.6
   ATP + L-Aspartate + 1-(5-Phospho-D-ribosyl)-5-amino-4-imidazolecarboxylate <-> ADP + Orthophosphate + 1-(5'-Phosphoribosyl)-5-amino-4-(N-succinocarboxamide)-imidazole  (system)
   Genes: BP1521

15. 1-(5'-Phosphoribosyl)-5-amino-4-(N-succinocarboxamide)-imidazole AMP-lyase, EC 4.3.2.2
   1-(5'-Phosphoribosyl)-5-amino-4-(N-succinocarboxamide)-imidazole <-> Fumarate + 1-(5'-Phosphoribosyl)-5-amino-4-imidazolecarboxamide  (system)
   Genes: BP2890

16. N6-(1,2-dicarboxyethyl)AMP AMP-lyase (fumarate-forming), EC 4.3.2.2
   N6-(1,2-Dicarboxyethyl)-AMP <-> AMP + Fumarate  (system)
   Genes: BP2890

17. 1-(5'-Phosphoribosyl)-5-amino-4-imidazolecarboxamide:pyrophosphate phosphoribosyltransferase, EC 2.4.2.7
   Diphosphate + 1-(5'-Phosphoribosyl)-5-amino-4-imidazolecarboxamide <-> 5-Phospho-alpha-D-ribose 1-diphosphate + 5-Amino-4-imidazolecarboxyamide  (system)
   Genes: BP0264

18. GMP:diphosphate 5-phospho-alpha-D-ribosyltransferase, EC 2.4.2.7, 2.4.2.8, 2.4.2.22
   Diphosphate + GMP <-> 5-Phospho-alpha-D-ribose 1-diphosphate + Guanine  (system)
   Genes: BP0264

19. 10-Formyltetrahydrofolate:5'-phosphoribosyl-5-amino-4-imidazolecarboxamide formyltransferase, EC 2.1.2.3
   10-Formyltetrahydrofolate + 1-(5'-Phosphoribosyl)-5-amino-4-imidazolecarboxamide <-> Tetrahydrofolate + 1-(5'-Phosphoribosyl)-5-formamido-4-imidazolecarboxamide  (system)
   Genes: BP3416

20. 10-Formyltetrahydrofolate:5'-phosphoribosylglycinamide formyltransferase, EC 2.1.2.2
   10-Formyltetrahydrofolate + 5'-Phosphoribosylglycinamide <-> Tetrahydrofolate + 5'-Phosphoribosyl-N-formylglycinamide  (system)
   Genes: BP0702

21. IMP 1,2-hydrolase (decyclizing), EC 2.1.2.3, 3.5.4.10
   H2O + IMP <-> 1-(5'-Phosphoribosyl)-5-formamido-4-imidazolecarboxamide  (system)
   Genes: BP3416

22. ATP:GMP phosphotransferase, EC 2.7.4.8
   ATP + GMP <-> ADP + GDP  (system)
   Genes: BP1578

23. guanosine 5'-monophosphate phosphohydrolase, EC 3.1.3.5
   H2O + GMP <-> Orthophosphate + Guanosine  (system)
   Genes: BP1719

24. Xanthosine-5'-phosphate:ammonia ligase (AMP-forming), EC 6.3.5.2
   ATP + Ammonia + Xanthosine 5'-phosphate <-> Diphosphate + AMP + GMP  (system)
   Genes: BP2624

25. adenosine 5'-monophosphate phosphohydrolase, EC 3.1.3.5
   H2O + AMP <-> Orthophosphate + Adenosine  (system)
   Genes: BP1719

26. ATP:GDP phosphotransferase, EC 2.7.4.6
   ATP + GDP <-> ADP + GTP  (system)
   Genes: BP2202

27. GTP diphosphohydrolase (diphosphate-forming);, EC 3.6.1.8, 3.6.1.-
   H2O + GTP -> Diphosphate + GMP  (system)
   Genes: BP1593

28. ATP:GTP 3'-diphosphotransferase, EC 2.7.6.5
   ATP + GTP -> AMP + Guanosine 3'-diphosphate 5'-triphosphate  (system)
   Genes: BP3587 or BP1576

29. guanosine 3'-diphosphate 5'-triphosphate 5'-phosphohydrolase, EC 3.6.1.11, 3.6.1.40
   H2O + Guanosine 3'-diphosphate 5'-triphosphate <-> Orthophosphate + Guanosine 3',5'-bis(diphosphate)  (system)
   Genes: BP1073

30. guanosine-3',5'-bis(diphosphate) 3'-diphosphohydrolase, EC 3.1.7.2
   H2O + Guanosine 3',5'-bis(diphosphate) <-> Diphosphate + GDP  (system)
   Genes: BP1576

31. GTP:pyruvate 2-O-phosphotransferase, EC 2.7.1.40
   Pyruvate + GTP <-> GDP + Phosphoenolpyruvate  (system)
   Genes: BP3333

32. dATP:pyruvate 2-O-phosphotransferase, EC 2.7.1.40
   Pyruvate + dATP <-> Phosphoenolpyruvate + dADP  (system)
   Genes: BP3333

33. dGTP:pyruvate 2-O-phosphotransferase, EC 2.7.1.40
   Pyruvate + dGTP <-> Phosphoenolpyruvate + dGDP  (system)
   Genes: BP3333

34. ATP:dGDP phosphotransferase, EC 2.7.4.6
   ATP + dGDP <-> ADP + dGTP  (system)
   Genes: BP2202

35. 2'-Deoxyguanosine 5'-triphosphate diphosphohydrolase, EC 3.6.1.-
   H2O + dGTP -> Diphosphate + dGMP  (system)
   Genes: BP1593

36. 2'-deoxyguanosine 5'-monophosphate phosphohydrolase, EC 3.1.3.5, 3.1.3.89
   H2O + dGMP <-> Orthophosphate + Deoxyguanosine  (system)
   Genes: BP1719

37. ATP:dGMP phosphotransferase, EC 2.7.4.8, 2.7.4.12
   ATP + dGMP <-> ADP + dGDP  (system)
   Genes: BP1578

38. 2'-Deoxyguanosine 5'-diphosphate:oxidized-thioredoxin 2'-oxidoreductase, EC 1.17.4.1
   H2O + Thioredoxin disulfide + dGDP <-> GDP + Thioredoxin  (system)
   Genes: BP2983 or BP2984

39. 2'-Deoxyadenosine 5'-diphosphate:oxidized-thioredoxin 2'-oxidoreductase, EC 1.17.4.1
   H2O + dADP + Thioredoxin disulfide <-> ADP + Thioredoxin  (system)
   Genes: BP2983 or BP2984

40. dGTP triphosphohydrolase, EC 3.1.5.1
   H2O + dGTP -> Deoxyguanosine + Triphosphate  (system)
   Genes: BP3658

41. ATP:dADP phosphotransferase, EC 2.7.4.6
   ATP + dADP <-> ADP + dATP  (system)
   Genes: BP2202

42. ATP:dAMP phosphotransferase, EC 2.7.4.3, 2.7.4.11
   ATP + dAMP <-> ADP + dADP  (system)
   Genes: BP2769

43. GTP diphosphate-lyase (cyclizing; 3',5'-cyclic-GMP-forming), EC 4.6.1.1, 4.6.1.2
   GTP -> Diphosphate + 3',5'-Cyclic GMP  (system)
   Genes: BP0760

44. ATP:sulfate adenylyltransferase, EC 2.7.7.4
   ATP + Sulfate <-> Diphosphate + Adenylyl sulfate  (system)
   Genes: BP0007 or BP3611 or BP0970A

45. ATP:adenylylsulfate 3'-phosphotransferase, EC 2.7.1.25
   ATP + Adenylyl sulfate <-> ADP + 3'-Phosphoadenylyl sulfate  (system)
   Genes: BP0007 or BP3611

46. ATP:IDP phosphotransferase, EC 2.7.4.6
   ATP + IDP <-> ADP + ITP  (system)
   Genes: BP2202

47. Inosine 5'-triphosphate pyrophosphohydrolase, EC 3.6.1.8, 3.6.1.-
   H2O + ITP -> Diphosphate + IMP  (system)
   Genes: BP1593

48. inosine 5'-monophosphate phosphohydrolase, EC 3.1.3.5, 3.1.3.99
   H2O + IMP <-> Orthophosphate + Inosine  (system)
   Genes: BP1719

49. IMP:NAD+ oxidoreductase, EC 1.1.1.205
   H2O + NAD+ + IMP <-> NADH + H+ + Xanthosine 5'-phosphate  (system)
   Genes: BP2625

50. xanthosine 5'-phosphate phosphohydrolase, EC 3.1.3.5
   H2O + Xanthosine 5'-phosphate <-> Orthophosphate + Xanthosine  (system)
   Genes: BP1719

51. IMP:L-aspartate ligase (GDP-forming), EC 6.3.4.4
   GTP + L-Aspartate + IMP <-> Orthophosphate + GDP + N6-(1,2-Dicarboxyethyl)-AMP  (system)
   Genes: BP2188

52. (S)-ureidoglycolate urea-lyase (glyoxylate-forming), EC 4.3.2.3
   (-)-Ureidoglycolate <-> Glyoxylate + Urea  (system)
   Genes: BP1670

53. ADP-ribose ribophosphohydrolase, EC 3.6.1.13, 3.6.1.21, 3.6.1.53, 3.6.1.-
   H2O + ADP-ribose -> AMP + D-Ribose 5-phosphate  (system)
   Genes: BP1194

54. hypoxanthine:NAD+ oxidoreductase, EC 1.17.1.4
   H2O + NAD+ + Hypoxanthine <-> NADH + H+ + Xanthine  (system)
   Genes: BP2127 or BP2126

55. xanthine:NAD+ oxidoreductase, EC 1.17.1.4
   H2O + NAD+ + Xanthine <-> NADH + H+ + Urate  (system)
   Genes: BP2127 or BP2126

56. 2'-deoxyadenosine 5'-monophosphate phosphohydrolase, EC 3.1.3.5, 3.1.3.89
   H2O + dAMP <-> Orthophosphate + Deoxyadenosine  (system)
   Genes: BP1719

57. XTP pyrophosphohydrolase;, EC 3.6.1.66, 3.6.1.-
   H2O + XTP -> Diphosphate + Xanthosine 5'-phosphate  (system)
   Genes: BP1593

58. (S)-ureidoglycolate:NAD+ oxidoreductase, EC 1.1.1.154, 1.1.1.350
   NAD+ + (-)-Ureidoglycolate <-> NADH + H+ + Oxalureate  (system)
   Genes: BP2780 or BP0379

59. (S)-Ureidoglycolate:NADP+ oxidoreductase, EC 1.1.1.154
   NADP+ + (-)-Ureidoglycolate <-> NADPH + H+ + Oxalureate  (system)
   Genes: BP2780 or BP0379

60. ATP:dIDP phosphotransferase, EC 2.7.4.6
   ATP + dIDP <-> ADP + dITP  (system)
   Genes: BP2202

61. 2'-Deoxyinosine-5'-triphosphate pyrophosphohydrolase;, EC 3.6.1.66, 3.6.1.-
   H2O + dITP -> Diphosphate + 2'-Deoxyinosine 5'-phosphate  (system)
   Genes: BP1593

62. 5-Phospho-D-ribosylamine:glycine ligase (ADP-forming), EC 6.3.4.13
   ATP + Glycine + 5-Phosphoribosylamine <-> ADP + Orthophosphate + 5'-Phosphoribosylglycinamide  (system)
   Genes: BP2309

Genes: BP2860, BP2722, BP2481, BP0760, BP0324, BP2769, BP1583, BP1719, BP0264, BP0123, BP3747, BP2202, BP1578, BP1576, BP1593, BP3587, BP3333, BP0007, BP3611, BP0970A, BP1670, BP1194, BP1415, BP2890, BP3416, BP2625, BP2188, BP2624, BP2127, BP2126, BP3658, BP2983, BP2984, BP2780, BP0379, BP1073, BP2309, BP0242, BP0702, BP2668, BP1521, BP1527, BP1526